Glutathione metabolism in Brevundimonas bacteroides DSM 4726
Subsystem of AGORA 1.03 Brevundimonas bacteroides DSM 4726, a genome-scale metabolic model of Brevundimonas bacteroides DSM 4726. It holds 7 reactions and 10 genes.

1. (5-Glutamyl)-peptide:amino-acid 5-glutamyltransferase
   L-3-Cyanoalanine + L-glutamate(1-) + H+ <-> gamma-Glutamyl-beta-cyanoalanine + H2O  (cytosol)
   Genes: g.240103.CDS.2324 or g.240103.CDS.1405

2. (5-Glutamyl)-peptide:amino-acid 5-glutamyltransferase
   L-3-Cyanoalanine + L-glutamate(1-) + 2 H+ -> gamma-Glutamyl-3-aminopropiononitrile + CO2 + H2O  (cytosol)
   Genes: g.240103.CDS.2324 or g.240103.CDS.1405

3. Alanyl Aminopeptidase (Cys-Gly), EC 3.4.11.1, 3.4.11.2, 3.4.11.23
   L-cysteinylglycine + H2O -> L-cysteine + Glycine  (cytosol)
   Genes: g.240103.CDS.2202 or g.240103.CDS.335 or (g.240103.CDS.2367 or g.240103.CDS.2447) or g.240103.CDS.445 or (g.240103.CDS.2367 or g.240103.CDS.2447)

4. Gamma-Glutamylcysteine Synthetase, EC 6.3.2.2
   ATP + L-cysteine + L-glutamate(1-) -> ADP + gamma-L-Glutamyl-L-cysteine + H+ + phosphate  (cytosol)
   Genes: g.240103.CDS.1994

5. Glutathione Synthetase, EC 6.3.2.3
   ATP + gamma-L-Glutamyl-L-cysteine + Glycine -> ADP + Reduced glutathione + H+ + phosphate  (cytosol)
   Genes: g.240103.CDS.2711

6. glutathione disulfide reductase
   2 Reduced glutathione + NADP+ <-> Oxidized glutathione + H+ + NADPH  (cytosol)
   Genes: g.240103.CDS.38

7. Gamma-glutamyltransferase
   L-cysteinylglycine + L-glutamate(1-) -> Reduced glutathione + H2O  (cytosol)
   Genes: g.240103.CDS.1405 or g.240103.CDS.2324

Genes: g.240103.CDS.2324, g.240103.CDS.1405, g.240103.CDS.2202, g.240103.CDS.335, g.240103.CDS.2367, g.240103.CDS.2447, g.240103.CDS.445, g.240103.CDS.1994, g.240103.CDS.38, g.240103.CDS.2711